Strepto (27410/group-assignment-2021-Group-69420-lycopene-production-in-S.cerevisiae), a genome-scale metabolic model of an organism or community that the file does not name: subsystems with one or two reactions
The model file names no subsystems; reactions are grouped by the subsystem or pathway that their identifiers have in BiGG, VMH, KEGG or MetaCyc, so a group may be only a fragment of its pathway.

- ATP + 2 H+ + 2-Dehydro-D-gluconate -> ADP + 6-Phospho-2-dehydro-D-gluconate in the cytosol. Dehydrogluconokinase (EC 2.7.1.13), encoded by WP_011027390.1.
- NADPH + 6-Phospho-2-dehydro-D-gluconate <-> 6-Phospho-D-gluconate + 2 H+ + NADP+ in the cytosol. Phosphogluconate 2 dehydrogenase (EC 1.1.1.43), encoded by WP_202883666.1.
Subsystem: Glycolysis

- CoA + 3-Oxoadipyl-CoA -> Acetyl-CoA + Succinyl-CoA in the cytosol. 3-oxoadipyl-CoA thiolase (EC 2.3.1.174), encoded by WP_003972178.1.
Subsystem: Benzoate degradation

- 4-Aminobutanal + H2O + NADP+ -> 4-Aminobutanoate + 2 H+ + NADPH in the cytosol. 4-Aminobutyraldehyde:NAD+ oxidoreductase (EC 1.2.1.3), encoded by WP_011027628.1.
Subsystem: Urea cycle and metabolism of amino groups

- 2 H2O + Alpha-L-Arabinan (3 subunits) -> 3 L-Arabinose in the extracellular space. Alpha-N-arabinofuranosidase, encoded by WP_011027862.1.
Subsystem: Pentose and glucuronate interconversions

- N-Acetyl-D-glucosamine 6-phosphate <-> N-Acetyl-D-glucosamine 1-phosphate in the cytosol. Phosphoacetylglucosamine mutase (EC 5.4.2.3), encoded by WP_003974237.1.
Subsystem: Aminosugars metabolism

- Acyl carrier protein + H2O -> Apoprotein + H+ + Pantetheine 4'-phosphate in the cytosol. [acyl-carrier-protein] phosphodiesterase (EC 3.1.4.14), encoded by WP_011026806.1.
Subsystem: Vitamins & Cofactor Biosynthesis

- CoA + NAD+ + R Acetoin -> Acetaldehyde + Acetyl-CoA + H+ + NADH in the cytosol. Acetoin dehydrogenase, encoded by WP_011027684.1 or (WP_003978707.1 and WP_016326515.1).
Subsystem: Alternate Carbon, Butanediol Metabolism

- DAMP + DATP <-> 2 DADP in the cytosol. Adenylate kinase (d form), encoded by WP_011029826.1.
- ATP + H+ + Sulfate -> Adenosine 5'-phosphosulfate + Diphosphate in the cytosol. Sulfate adenylyltransferase (EC 2.7.7.4), encoded by WP_003972822.1 and WP_003972823.1.
Subsystem: Nucleotides

- Adenosine + GTP -> AMP + GDP + H+ in the cytosol. Adenosine kinase, encoded by WP_016326033.1.
- Adenosine + DGTP -> AMP + DGDP + H+ in the cytosol. Adenosine kinase, encoded by WP_016326033.1.
Subsystem: Purine synthesis

- 5-amino-1-(5-phospho-D-ribosyl)imidazole + 2 H+ -> 4-Amino-5-hydroxymethyl-2-methylpyrimidine + Glycolaldehyde + Phosphate in the cytosol. 4 amino 5 hydroxymethyl 2 methylpyrimidine synthetase, encoded by WP_173943911.1.
Subsystem: Thiamine metabolism

- 5-amino-1-(5-phospho-D-ribosyl)imidazole + H2O -> 4-Amino-5-hydroxymethyl-2-methylpyrimidine + Glycolaldehyde + 0.5 O2 + Phosphate in the cytosol. 4 amino 5 hydroxymethyl 2 methylpyrimidine synthetase, encoded by WP_173943911.1.
- Dethiobiotin + 2 Sulfur -> Biotin + H+ + Hydrogen sulfide in the cytosol. Biotin synthase (EC 2.8.1.6), encoded by WP_011027664.1.
Subsystem: Coenzymes and prosthetic groups

- 5-amino-1-(5-phospho-D-ribosyl)imidazole + CO2 <-> 5-amino-1-(5-phospho-D-ribosyl)imidazole-4-carboxylate + H+ in the cytosol. Phosphoribosylaminoimidazole carboxylase (EC 4.1.1.21), encoded by WP_003975752.1 or (WP_003975751.1 and WP_003975752.1) or (WP_003975751.1 and WP_011028721.1).
Subsystem: IMP Biosynthesis

- Allantoin [extracellular space] + H+ [extracellular space] <-> Allantoin [cytosol] + H+ [cytosol]. Allantoin transport in via proton symport, encoded by WP_003971645.1 or WP_161270301.1.
- ATP + IDP -> ADP + ITP in the cytosol. Nucleoside diphosphate kinase  ATPIDP (EC 2.7.4.6), encoded by WP_003976187.1.
Subsystem: Purine metabolism

- 2-Demethylmenaquinone 8 + S-Adenosyl-L-methionine + H+ -> S-Adenosyl-L-homocysteine + Menaquinol 8 in the cytosol. S-adenosylmethione:2-demthylmenaquinone methyltransferase (menaquinone 8), encoded by WP_003974389.1.
Subsystem: Ubiquinone Biosynthesis

- Chorismate + Ammonium -> Anthranilate + H+ + H2O + Pyruvate in the cytosol. Anthranilate synthase 2 (EC 4.1.3.27), encoded by WP_003975605.1.
Subsystem: Phenylalanine, tyrosine and tryptophan biosynthesis

- Betaine aldehyde + H2O + NADP+ -> Glycine betaine + 2 H+ + NADPH in the cytosol. Betaine-aldehyde dehydrogenase (EC 1.2.1.8), encoded by WP_011028022.1.
Subsystem: Alternate Carbon and Nitrogen source, Amines and Polyamines Metabolism

- 2-Dehydro-3-deoxy-D-gluconate [extracellular space] + H+ [extracellular space] <-> 2-Dehydro-3-deoxy-D-gluconate [cytosol] + H+ [cytosol]. 2-dehydro-3-deoxy-D-gluconate transport via proton symport, reversible, no gene assigned.
- H+ [extracellular space] + D-Sorbitol [extracellular space] -> H+ [cytosol] + D-Sorbitol [cytosol]. D sorbitol transport in via proton symport, no gene assigned.
Subsystem: Secondary transporters

- Dihydroneopterin -> Glycolaldehyde + 2 Amino 4 hydroxy 6 hydroxymethyl 7 8 dihydropteridine in the cytosol. Dihydroneopterin aldolase, no gene assigned.
Subsystem: Folate biosynthesis

- (S)-Dihydroorotate + Menaquinone 6 <-> Orotate + Menaquinol 6 in the cytosol. DHORD3 (EC 1.3.3.1), encoded by WP_003977344.1.
Subsystem: UTP/CTP de novo Synthesis

- CoA + 2 H2O + 1,2-Dihydroxy-1,2-dihydrophenylacetyl-CoA -> (3S)-3-Hydroxyadipyl-CoA + Acetyl-CoA + H+ + H2 in the cytosol. 1,2-Dihydroxy-1,2-dihydrophenylacetyl-CoA Hydratase/Isomerase/Ketothiolase complex, encoded by (WP_003972178.1 and WP_011030081.1) or (WP_011030081.1 and WP_011031117.1).
Subsystem: Phenylacetyl-CoA pathway

- GTP + 3 H2O -> Formate + 2 H+ + Diphosphate + 2 5 Diamino 6 hydroxy 4 5 phosphoribosylamino pyrimidine in the cytosol. GTP cyclohydrolase II, encoded by WP_003976112.1 or WP_003977384.1 or WP_011031080.1.
- H+ + H2O + 2 5 Diamino 6 hydroxy 4 5 phosphoribosylamino pyrimidine -> 5-Amino-6-(5'-phosphoribosylamino)uracil + Ammonium in the cytosol. Diaminohydroxyphosphoribosylaminopyrimidine deaminase, encoded by WP_003976111.1.
Subsystem: Riboflavin metabolism

- 124 H2O + Celluose (n=500 repeating units, beta-1,4 glc) -> 125 Cellulose (n=4 repeating units) in the extracellular space. Endoglucanase (beta-1,4 glc) (extracellular), encoded by WP_011030999.1.
Subsystem: Cellulose Metabolism

- Formate + NAD+ -> CO2 + NADH in the cytosol. Formate dehydrogenase (EC 1.2.1.2), encoded by WP_003972418.1 or WP_003972421.1 or (WP_011028088.1 and WP_011031006.1).
Subsystem: Methane metabolism

- CO2 + H+ + Ferredoxin (reduced form 4:2) -> Formate + Ferredoxin (oxidized form 4:2) in the cytosol. Formate Dehydrogenase(Ferredoxin dependent), encoded by WP_003972418.1 or WP_161270341.1.
Subsystem: Wood Ljungadhl Pathway

- H+ + NADP+ + 2 Reduced ferredoxin <-> NADPH + 2 Oxidized ferredoxin in the cytosol. Ferredoxin---NADP+ reductase (EC 1.18.1.2), no gene assigned.
- Succinate [cytosol] + Plastoquinone [periplasm] -> Fumarate [cytosol] + Plastoquinol [periplasm]. Succinate dehydrogenase (periplasm), encoded by WP_011031437.1.
Subsystem: Photosynthesis

- NADP+ + Reduced ferredoxin <-> H+ + NADPH + Oxidized ferredoxin in the cytosol. FRDO (EC 1.18.1.2), encoded by WP_154827240.1 and WP_187438395.1.
Subsystem: Respiratory chain

- 5,6,7,8-Tetrahydrofolate + S Aminomethyldihydrolipoylprotein -> 5,10-Methylenetetrahydrofolate + Ammonium + Dihydrolipolprotein in the cytosol. Glycine cleavage complex (EC 2.1.2.10), encoded by WP_003973526.1 or (WP_003973526.1 and WP_003973527.1).
Subsystem: One carbon pool by folate

- D-Glucarate [extracellular space] + H+ [extracellular space] <-> D-Glucarate [cytosol] + H+ [cytosol]. D-glucarate transport via proton symport, reversible, no gene assigned.
- 3-hydroxycinnamic acid [extracellular space] + H+ [extracellular space] <-> 3-hydroxycinnamic acid [cytosol] + H+ [cytosol]. 3-hydroxycinnamic acid transport via proton symport, reversible, encoded by WP_003977257.1.
Subsystem: Putative Transporters

- (R)-S-Lactoylglutathione <-> Reduced glutathione + Methylglyoxal in the cytosol. Glyoxalase I; Ni-dependent (EC 4.4.1.5), no gene assigned.
Subsystem: Calvin cycle/Pentose phosphate pathway

- 2 Reduced glutathione + Hydrogen peroxide -> Oxidized glutathione + 2 H2O in the cytosol. Glutathione peridoxase (EC 1.11.1.9), encoded by WP_173943951.1.
Subsystem: Glutathione metabolism

- Hydroxymethylglutaryl CoA C27H39N7O20P3S -> Acetoacetate + Acetyl-CoA in the cytosol. Hydroxymethylglutaryl-CoA lyase (EC 4.1.3.4), encoded by WP_011028581.1.
Subsystem: Terpenoid backbone biosynthesis

- Acetyl-CoA + 20 H+ + 7 Malonyl-CoA + 14 NADPH -> 7 CO2 + 8 CoA + 6 H2O + Hexadecanoate (n-C16:0) + 14 NADP+ in the cytosol. B-ketoacyl synthetase (palmitate, n-C16:0) (EC 2.3.1.85), encoded by (WP_003975567.1 and WP_011030513.1) or (WP_011027734.1 and WP_011028323.1) or (WP_011026946.1 and WP_011027734.1 and WP_011028323.1).
Subsystem: Fatty acid elongation

- Potassium [cytosol] + H+ [extracellular space] -> H+ [cytosol] + Potassium [extracellular space]. Potassium transport out via proton antiport, encoded by WP_003972191.1 or WP_003973241.1 or WP_011031336.1 or WP_011031337.1 or WP_011031338.1.
- Nitrite [cytosol] -> Nitrite [extracellular space]. Nitrite transport, extracellular, encoded by WP_011026930.1 or WP_011028683.1.
Subsystem: Channel-type facilitator

- Menaquinol 8 + 2 Pyruvate + Dihydrolipoyl carrier protein LarG <-> 2 D-Lactate + Menaquinone 8 + Lipoyl carrier protein LarG in the cytosol. Lactate dehydrogenase, encoded by WP_016325205.1.
Subsystem: Anaplerotic Pathway

- H2O + Laminaribiose -> 2 D-Glucose in the cytosol. Laminaribiase, encoded by WP_011026995.1 or WP_011031033.1.
- 14 H2O + Laminarin (n=30 repeat units, beta -1,3 glc) -> 15 Laminaribiose in the extracellular space. Laminarinase (extracellular), encoded by WP_003971569.1.
Subsystem: Laminarine Metabolism

- D-Glucose 6-phosphate -> 1D-myo-Inositol 1-phosphate in the cytosol. Myo Inositol 1 phosphate synthase (EC 5.5.1.4), encoded by WP_003975032.1 or WP_011031013.1.
Subsystem: Inositol phosphate metabolism

- CoA + NAD+ + Propanal <-> H+ + NADH + Propanoyl-CoA in the cytosol. Methylmalonate-semialdehyde dehydrogenase (propanol) (EC 1.2.1.87), encoded by WP_011028544.1.
Subsystem: 1 2 Propanediol Catabolism

- CoA + Malonate semialdehyde + NAD+ -> Acetyl-CoA + CO2 + NADH in the cytosol. Methylmalonate-semialdehyde dehydrogenase (malonic semialdehyde) (EC 1.2.1.27), encoded by WP_011028544.1.
Subsystem: Inositol Metabolism

- NAD+ + D-Mannitol -> D-Fructose + H+ + NADH in the cytosol. Mannitol dehydrogenase (fructose) (EC 1.1.1.67), encoded by WP_003976918.1.
- NAD+ + D-Mannitol <-> H+ + D-Mannose + NADH in the cytosol. Mannitol dehydrogenase (EC 1.1.1.255), encoded by WP_003976918.1.
Subsystem: Mannitol Metabolism

- Maltoheptaose -> Maltooligosyltrehalose in the cytosol. MOTS, encoded by WP_011030639.1.
- H2O + Maltooligosyltrehalose -> Maltopentaose + Trehalose in the cytosol. MOTH, encoded by WP_011030636.1.
Subsystem: Sugar Metabolism

- 4.5 H+ [cytosol] + NADH [cytosol] + Ubiquinone-8 [cytosol] -> NAD+ [cytosol] + Ubiquinol-8 [cytosol] + 3.5 H+ [extracellular space]. NADH dehydrogenase (ubiquinone-8 & 3.5 protons) (EC 1.6.5.3), encoded by WP_161270164.1 or (WP_011031336.1 and WP_016326415.1).
- H+ + NADPH + Succinyl-CoA <-> CoA + NADP+ + Succinic semialdehyde in the cytosol. Succinyl-coA reductase (NADPH) (EC 1.2.1.76), encoded by WP_011031393.1.
Subsystem: Oxidoreduction of electron transfer metabolites

- ATP + Deamino-NAD+ + L-Glutamine + H2O -> AMP + L-Glutamate + H+ + NAD+ + Diphosphate in the cytosol. Nicotinate-mononucleotide adenylyltransferase (EC 6.3.5.1), encoded by WP_037666705.1 or WP_173943972.1.
Subsystem: NAD Metabolism

- H+ + Nicotinate + 5-Phospho-alpha-D-ribose 1-diphosphate -> Nicotinate D-ribonucleotide + Diphosphate in the cytosol. NAPRTase (EC 2.4.2.11), encoded by WP_011026898.1.
Subsystem: Nicotinate and nicotinamide metabolism

- H+ + Ammonia <-> Ammonium in the cytosol. Ammomnium proton dissociation, spontaneous (no gene).
Subsystem: Other

- ATP + H2O -> ADP + H+ + Phosphate in the cytosol. Nucleoside-triphosphatase (ATP) (EC 3.6.4.9), encoded by WP_003973761.1 or WP_003975268.1 or WP_011027900.1 or WP_011030687.1.
- ATP + H2O -> ADP + H+ + Phosphate in the cytosol. ATP maintenance requirement (EC 3.6.1.15, 3.6.1.3, 3.6.1.5), spontaneous (no gene).
Subsystem: Biomass and maintenance functions

- Nitrate + Reduced thioredoxin -> H2O + Nitrite + Oxidized thioredoxin in the cytosol. NTRARz, encoded by WP_003973945.1.
Subsystem: Nitrite metabolism

- ATP [cytosol] + H2O [cytosol] + Ornithine [extracellular space] -> ADP [cytosol] + H+ [cytosol] + Ornithine [cytosol] + Phosphate [cytosol]. Ornithine transport via ABC system (EC 3.6.3.21), encoded by WP_173668826.1.
Subsystem: ORN transport

- H+ + Pyruvate + Lipoamide -> CO2 + S-Acetyldihydrolipoamide in the cytosol. Pyruvate dehydrogenase (lipoamide) (EC 1.2.4.1), encoded by WP_011029257.1 and WP_161270517.1.
- CoA + S-Acetyldihydrolipoamide <-> Acetyl-CoA + Dihydrolipoamide in the cytosol. Pyruvate dehydrogenase (dihydrolipoamide) reversible (EC 2.3.1.12), encoded by WP_011029255.1.
Subsystem: Gluconeogenesis

- H2 + O2 + Phenylacetyl-CoA -> 1,2-Dihydroxy-1,2-dihydrophenylacetyl-CoA in the cytosol. Phenylacetyl-CoA oxygenase/reductase, encoded by (WP_003975420.1 and WP_003977611.1 and WP_037667486.1) or (WP_003971667.1 and WP_003971670.1 and WP_011031684.1 and WP_030868899.1) or (WP_003971667.1 and WP_003971670.1 and WP_011031683.1 and WP_011031684.1 and WP_030868899.1).
Subsystem: Phenylalanine metabolism

- ATP + Diphosphate -> ADP + Inorganic triphosphate in the cytosol. Polyphosphate kinase, encoded by WP_003978711.1 or WP_161270140.1.
- ATP + Phosphate -> ADP + Diphosphate in the cytosol. Polyphosphate kinase, encoded by WP_003978711.1.
Subsystem: Respiration

- D-4'-Phosphopantothenate + ATP + L-Cysteine -> N-((R)-4-Phosphopantothenoyl)-L-cysteine + AMP + H+ + Diphosphate in the cytosol. 4'-Phosphopantothenate:L-cysteine ligase (EC 6.3.2.5), encoded by WP_161269992.1.
Subsystem: CoA Biosynthesis

- O2 + Pyridoxine -> Hydrogen peroxide + Pyridoxal in the cytosol. Pyridoxine oxidase (EC 1.4.3.5), encoded by WP_011029623.1.
Subsystem: Vitamin B6 metabolism

- 2 Hydrogen peroxide + Pyridoxamine -> 2 H2O + Ammonium + 0.5 O2 + Pyridoxal in the cytosol. Pyridoxal oxidase (EC 1.4.3.5), encoded by WP_011029623.1.
Subsystem: Pyridoxine Metabolism

- H2O + Raffinose -> D-Fructose + Melibiose in the cytosol. Raffinose hydrolyzing enzyme (EC 3.2.1.26), no gene assigned.
Subsystem: Raffinose Metabolism

- H2O + Raffinose -> D-Fructose + Melibiose in the periplasm. Raffinose hydrolase (EC 3.2.1.26), no gene assigned.
Subsystem: Alternate Carbon source

- Fe2+ + Sirohydrochlorin 2 -> 2 H+ + Siroheme in the cytosol. SHCHF2, encoded by WP_003977272.1.
Subsystem: Cofactor Metabolism

- Pyruvate + L-Serine <-> L-Alanine + Hydroxypyruvate in the cytosol. Serine-pyruvate aminotransferase (EC 2.6.1.51), encoded by WP_134112054.1.
Subsystem: Alanine, aspartate and glutamate metabolism

- DTDP-L-rhamnose + NADP+ <-> DTDP-4-dehydro-6-deoxy-L-mannose + H+ + NADPH in the cytosol. DTDP-4-dehydrorhamnose reductase (EC 1.1.1.133), no gene assigned.
Subsystem: Lipopolysaccharide biosynthesis

- Hydrogen peroxide + Reduced thioredoxin -> 2 H2O + Oxidized thioredoxin in the cytosol. Hydrogen peroxide reductase (thioredoxin) (EC 1.11.1.16), encoded by WP_003973945.1 or WP_011028654.1 or WP_173943951.1 or (WP_003975042.1 and WP_011028654.1) or (WP_011027416.1 and WP_011028654.1).
Subsystem: Cofactor and Prosthetic Group Metabolism

- 2-Oxoglutarate + L-Tryptophan <-> L-Glutamate + Indolepyruvate in the cytosol. Tryptophan transaminase (EC 2.6.1.27), encoded by WP_011028898.1 or WP_011030550.1 or WP_011031749.1 or WP_030863197.1.
Subsystem: Tryptophan metabolism

- 2 H+ + H2O + Urea -> CO2 + 2 Ammonium in the cytosol. Urease (EC 3.5.1.5), encoded by WP_011030294.1 or (WP_003977596.1 and WP_011030294.1) or (WP_003977595.1 and WP_003977596.1 and WP_003977597.1) or (WP_003977595.1 and WP_003977596.1 and WP_011030294.1) or (WP_003977599.1 and WP_011030293.1 and WP_011030294.1) or (WP_003977595.1 and WP_003977596.1 and WP_003977599.1 and WP_011030294.1).
Subsystem: UREA CYCLE

- H+ + NADH + O2 + Toluene -> H2O + NAD+ + Benzyl alcohol in the cytosol. Toluene monooxygenase  pWW0 (EC 1.14.13, 1.14.13.), encoded by WP_011026849.1.
Subsystem: Aromatic Compounds Degradation, Toluene Pathway